One subsystem of iEco1335_W3110 (laurashub/BMI206IndividualProject), a genome-scale metabolic model of an organism or community that the file does not name: 38 reactions and 30 genes.

1. D-alanine-D-alanine dipeptidase, EC 3.4.17.14
   D-Alanyl-D-alanine + H2O -> 2 D-Alanine  (cytosol)
   Genes: ECK1482

2. murein D,D-endopeptidase (murein3px4p) (periplasm)
   H2O + two disacharide linked murein units, tripeptide crosslinked tetrapeptide (A2pm->D-ala) (middle of chain) -> two linked disacharide tetrapeptide and tripeptide murein units (uncrosslinked, middle of chain)  (periplasm)
   Genes: (ECK3171) or (ECK2322) or (ECK2127)

3. murein lytic transglycosylase (murein4p3p) (periplasm)
   two linked disacharide tetrapeptide and tripeptide murein units (uncrosslinked, middle of chain) -> N-Acetyl-D-glucosamine(anhydrous)N-Acetylmuramyl-tripeptide + N-Acetyl-D-glucosamine(anhydrous)N-Acetylmuramyl-tetrapeptide  (periplasm)
   Genes: (ECK4384) or (ECK2809) or (ECK2696) or (ECK1181) or (ECK2958)

4. N-Acetyl-D-glucosamine(anhydrous)N-Acetylmuramyl-tripeptide amidase (periplasm)
   N-Acetyl-D-glucosamine(anhydrous)N-Acetylmuramyl-tripeptide + H2O -> N-Acetyl-D-glucosamine(anhydrous)N-Acetylmuramic acid + L-alanine-D-glutamate-meso-2,6-diaminoheptanedioate  (periplasm)
   Genes: (ECK4165) or (ECK2430) or (ECK2813)

5. GlcNAc-anhMurNAc transport in via proton symport (periplasm)
   N-Acetyl-D-glucosamine(anhydrous)N-Acetylmuramic acid [periplasm] + H+ [periplasm] -> N-Acetyl-D-glucosamine(anhydrous)N-Acetylmuramic acid [cytosol] + H+ [cytosol]
   Genes: ECK0427

6. N-Acetyl-D-glucosamine(anhydrous)N-Acetylmuramyl beta -1,4-N-acetylglucosaminidase
   N-Acetyl-D-glucosamine(anhydrous)N-Acetylmuramic acid + H2O -> N-Acetyl-D-glucosamine + 1,6-anhydrous-N-Acetylmuramate  (cytosol)
   Genes: ECK1093

7. N-acetylglucosamine kinase, EC 2.7.1.59
   N-Acetyl-D-glucosamine + ATP -> N-Acetyl-D-glucosamine 6-phosphate + ADP + H+  (cytosol)
   Genes: ECK1105

8. 1,6-anhydrous-N-Acetylmuramate kinase
   1,6-anhydrous-N-Acetylmuramate + ATP + H2O -> N-acetylmuramate 6-phosphate + ADP + H+  (cytosol)
   Genes: ECK1636

9. tripeptide (LalaDgluMdap) transport via ABC system (periplasm)
   ATP [cytosol] + H2O [cytosol] + L-alanine-D-glutamate-meso-2,6-diaminoheptanedioate [periplasm] -> ADP [cytosol] + H+ [cytosol] + L-alanine-D-glutamate-meso-2,6-diaminoheptanedioate [cytosol] + Phosphate [cytosol]
   Genes: ECK1238 and ECK1239 and ECK1240 and ECK1241 and ECK1326

10. L-alanyl-gamma-D-glutamyl-meso-diaminopimelate hydrolase
   H2O + L-alanine-D-glutamate-meso-2,6-diaminoheptanedioate -> meso-2,6-Diaminoheptanedioate + L-alanine-D-glutamate  (cytosol)
   Genes: ECK1322

11. L-alanyl-gamma-glutamate epimerase
   L-alanine-D-glutamate <-> L-alanine-L-glutamate  (cytosol)
   Genes: ECK1321

12. L-alanyl-gamma-L-glutamate peptidase
   H2O + L-alanine-L-glutamate -> L-Alanine + L-Glutamate  (cytosol)
   Genes: ECK0238

13. UDP-N-acetylmuramate:L-alanyl-gamma-D-glutamyl-meso-diaminopimelate ligase
   ATP + L-alanine-D-glutamate-meso-2,6-diaminoheptanedioate + UDP-N-acetylmuramate -> ADP + H+ + Phosphate + UDP-N-acetylmuramoyl-L-alanyl-D-gamma-glutamyl-meso-2,6-diaminopimelate  (cytosol)
   Genes: ECK4228

14. GlcNAc-anhMurNAc tripeptide transport in via proton symport (periplasm)
   N-Acetyl-D-glucosamine(anhydrous)N-Acetylmuramyl-tripeptide [periplasm] + H+ [periplasm] -> N-Acetyl-D-glucosamine(anhydrous)N-Acetylmuramyl-tripeptide [cytosol] + H+ [cytosol]
   Genes: ECK0427

15. N-Acetyl-D-glucosamine(anhydrous)N-Acetylmuramyl-tripeptide amidase
   N-Acetyl-D-glucosamine(anhydrous)N-Acetylmuramyl-tripeptide + H2O -> N-Acetyl-D-glucosamine(anhydrous)N-Acetylmuramic acid + L-alanine-D-glutamate-meso-2,6-diaminoheptanedioate  (cytosol)
   Genes: (ECK0109) or (ECK0858)

16. N-Acetyl-D-glucosamine(anhydrous)N-Acetylmuramyl-tripeptide beta -1,4-N-acetylglucosaminidase
   N-Acetyl-D-glucosamine(anhydrous)N-Acetylmuramyl-tripeptide + H2O -> N-Acetyl-D-glucosamine + 1,6-anhydrous-N-Acetylmuramyl-tripeptide  (cytosol)
   Genes: ECK1093

17. anhydrous-N-Acetylmuramyl-tripeptide amidase
   1,6-anhydrous-N-Acetylmuramyl-tripeptide + H2O -> 1,6-anhydrous-N-Acetylmuramate + L-alanine-D-glutamate-meso-2,6-diaminoheptanedioate  (cytosol)
   Genes: (ECK0109) or (ECK0858)

18. N-Acetyl-D-glucosamine(anhydrous)N-Acetylmuramyl-tetrapeptide amidase (periplasm)
   N-Acetyl-D-glucosamine(anhydrous)N-Acetylmuramyl-tetrapeptide + H2O -> N-Acetyl-D-glucosamine(anhydrous)N-Acetylmuramic acid + L-alanine-D-glutamate-meso-2,6-diaminoheptanedioate-D-alanine  (periplasm)
   Genes: (ECK2813) or (ECK4165) or (ECK2430)

19. tetrapeptide L,D-carboxypeptidase (periplasm)
   H2O + L-alanine-D-glutamate-meso-2,6-diaminoheptanedioate-D-alanine -> D-Alanine + L-alanine-D-glutamate-meso-2,6-diaminoheptanedioate  (periplasm)
   Genes: NONE

20. tetrapeptide (LalaDgluMdapDala) transport via ABC system (periplasm)
   ATP [cytosol] + H2O [cytosol] + L-alanine-D-glutamate-meso-2,6-diaminoheptanedioate-D-alanine [periplasm] -> ADP [cytosol] + H+ [cytosol] + L-alanine-D-glutamate-meso-2,6-diaminoheptanedioate-D-alanine [cytosol] + Phosphate [cytosol]
   Genes: ECK1237 and ECK1238 and ECK1239 and ECK1240 and ECK1241

21. tetrapeptide L,D-carboxypeptidase
   H2O + L-alanine-D-glutamate-meso-2,6-diaminoheptanedioate-D-alanine -> D-Alanine + L-alanine-D-glutamate-meso-2,6-diaminoheptanedioate  (cytosol)
   Genes: ECK1180

22. UDP-N-acetylmuramate:L-alanyl-gamma-D-glutamyl-meso-diaminopimelate-D-alanine ligase
   ATP + L-alanine-D-glutamate-meso-2,6-diaminoheptanedioate-D-alanine + UDP-N-acetylmuramate -> ADP + H+ + Phosphate + UDP-N-acetylmuramoyl-L-alanyl-D-gamma-glutamyl-meso-2,6-diaminopimelate-D-alanine  (cytosol)
   Genes: ECK4228

23. UDP-N-acetylmuramoyl-L-alanyl-D-gamma-glutamyl-meso-2,6-diaminopimelate-D-alanine L,D-carboxypeptidase
   H2O + UDP-N-acetylmuramoyl-L-alanyl-D-gamma-glutamyl-meso-2,6-diaminopimelate-D-alanine -> D-Alanine + UDP-N-acetylmuramoyl-L-alanyl-D-gamma-glutamyl-meso-2,6-diaminopimelate  (cytosol)
   Genes: ECK1180

24. N-Acetyl-D-glucosamine(anhydrous)N-Acetylmuramyl-tetrapeptide L,D-carboxypeptidase (periplasmic)
   N-Acetyl-D-glucosamine(anhydrous)N-Acetylmuramyl-tetrapeptide + H2O -> D-Alanine + N-Acetyl-D-glucosamine(anhydrous)N-Acetylmuramyl-tripeptide  (periplasm)
   Genes: NONE

25. GlcNAc-anhMurNAc tetrapeptide transport in via proton symport (periplasm)
   N-Acetyl-D-glucosamine(anhydrous)N-Acetylmuramyl-tetrapeptide [periplasm] + H+ [periplasm] -> N-Acetyl-D-glucosamine(anhydrous)N-Acetylmuramyl-tetrapeptide [cytosol] + H+ [cytosol]
   Genes: ECK0427

26. N-Acetyl-D-glucosamine(anhydrous)N-Acetylmuramyl-tetrapeptide amidase
   N-Acetyl-D-glucosamine(anhydrous)N-Acetylmuramyl-tetrapeptide + H2O -> N-Acetyl-D-glucosamine(anhydrous)N-Acetylmuramic acid + L-alanine-D-glutamate-meso-2,6-diaminoheptanedioate-D-alanine  (cytosol)
   Genes: (ECK0109) or (ECK0858)

27. N-Acetyl-D-glucosamine(anhydrous)N-Acetylmuramyl-tetrapeptide L,D-carboxypeptidase
   N-Acetyl-D-glucosamine(anhydrous)N-Acetylmuramyl-tetrapeptide + H2O -> D-Alanine + N-Acetyl-D-glucosamine(anhydrous)N-Acetylmuramyl-tripeptide  (cytosol)
   Genes: ECK1180

28. N-Acetyl-D-glucosamine(anhydrous)N-Acetylmuramyl-tetrapeptide beta -1,4-N-acetylglucosaminidase
   N-Acetyl-D-glucosamine(anhydrous)N-Acetylmuramyl-tetrapeptide + H2O -> N-Acetyl-D-glucosamine + 1,6-anhydrous-N-Acetylmuramyl-tetrapeptide  (cytosol)
   Genes: ECK1093

29. anhydrous-N-Acetylmuramyl-tetrapeptide amidase
   1,6-anhydrous-N-Acetylmuramyl-tetrapeptide + H2O -> 1,6-anhydrous-N-Acetylmuramate + L-alanine-D-glutamate-meso-2,6-diaminoheptanedioate-D-alanine  (cytosol)
   Genes: (ECK0109) or (ECK0858)

30. anhydrous-N-Acetylmuramyl-tetrapeptide L,D-carboxypeptidase
   1,6-anhydrous-N-Acetylmuramyl-tetrapeptide + H2O -> D-Alanine + 1,6-anhydrous-N-Acetylmuramyl-tripeptide  (cytosol)
   Genes: ECK1180

31. murein D,D-endopeptidase (murein5px4p) (periplasm)
   H2O + two disacharide linked murein units, pentapeptide crosslinked tetrapeptide (A2pm->D-ala) (middle of chain) -> two linked disacharide pentapeptide and tetrapeptide murein units (uncrosslinked, middle of chain)  (periplasm)
   Genes: (ECK3171) or (ECK2322) or (ECK2127)

32. murein D,D-endopeptidase (murein4px4px4p) (periplasm)
   H2O + three disacharide linked murein units (tetrapeptide crosslinked tetrapeptide (A2pm->D-ala) and tetrapeptide corsslinked tetrapeptide (A2pm->D-ala)) (middle of chain) -> three disacharide linked murein units (tetrapeptide crosslinked tetrapeptide (A2pm->D-ala), one uncrosslinked tetrapaptide) (middle of chain)  (periplasm)
   Genes: (ECK3171) or (ECK2322) or (ECK2127)

33. murein lytic transglycosylase (murein4px4p4p) (periplasm)
   three disacharide linked murein units (tetrapeptide crosslinked tetrapeptide (A2pm->D-ala), one uncrosslinked tetrapaptide) (middle of chain) -> N-Acetyl-D-glucosamine(anhydrous)N-Acetylmuramyl-tetrapeptide + two disacharide linked murein units, tetrapeptide corsslinked tetrapeptide (A2pm->D-ala) (middle of chain)  (periplasm)
   Genes: (ECK4384) or (ECK2809) or (ECK2696) or (ECK1181) or (ECK2958)

34. murein D,D-endopeptidase (murein4px4p) (periplasm)
   H2O + two disacharide linked murein units, tetrapeptide corsslinked tetrapeptide (A2pm->D-ala) (middle of chain) -> two linked disacharide tetrapeptide murein units (uncrosslinked, middle of chain)  (periplasm)
   Genes: (ECK3171) or (ECK2322) or (ECK2127)

35. murein lytic transglycosylase (murein4p4p) (periplasm)
   two linked disacharide tetrapeptide murein units (uncrosslinked, middle of chain) -> 2 N-Acetyl-D-glucosamine(anhydrous)N-Acetylmuramyl-tetrapeptide  (periplasm)
   Genes: (ECK4384) or (ECK2809) or (ECK2696) or (ECK1181) or (ECK2958)

36. murein L,D-endopeptidase (murein3px3p) (periplasm)
   H2O + two disacharide linked murein units, tripeptide crosslinked tripeptide (A2pm->A2pm) (middle of chain) -> two linked disacharide tripeptide murein units (uncrosslinked, middle of chain)  (periplasm)
   Genes: NONE

37. murein lytic transglycosylase (murein3p3p) (periplasm)
   two linked disacharide tripeptide murein units (uncrosslinked, middle of chain) -> 2 N-Acetyl-D-glucosamine(anhydrous)N-Acetylmuramyl-tripeptide  (periplasm)
   Genes: (ECK4384) or (ECK2809) or (ECK2696) or (ECK1181) or (ECK2958)

38. murein L,D-endopeptidase (murein5px3p) (periplasm)
   H2O + two disacharide linked murein units, pentapeptide corsslinked tripeptide (A2pm->A2pm) (middle of chain) -> two linked disacharide pentapeptide and tripeptide murein units (uncrosslinked, middle of chain)  (periplasm)
   Genes: NONE

Subsystem: Murein Recycling